Cardiolipin Biosynthesis CL(18:0/18:4(6Z,9Z,12Z,15Z)/14:0/18:4(6Z,9Z,12Z,15Z)) (SMP0650707)

Organism: Rattus norvegicus
Category: Metabolite Pathway / Metabolic
Propagated by homology from SMP0212800

Description
Cardiolipin (CL) is an important component of the inner mitochondrial membrane where it constitutes about 20% of the total lipid composition. It is essential for the optimal function of numerous enzymes that are involved in mitochondrial energy metabolism (Wikipedia). Cardiolipin biosynthesis occurs mainly in the mitochondria, but there also exists an alternative synthesis route for CDP-diacylglycerol that takes place in the endoplasmic reticulum. This second route may supplement this pathway. All membrane-localized enzymes are coloured dark green in the image. First, dihydroxyacetone phosphate (or glycerone phosphate) from glycolysis is used by the cytosolic enzyme glycerol-3-phosphate dehydrogenase [NAD(+)] to synthesize sn-glycerol 3-phosphate. Second, the mitochondrial outer membrane enzyme glycerol-3-phosphate acyltransferase esterifies an acyl-group to the sn-1 position of sn-glycerol 3-phosphate to form 1-acyl-sn-glycerol 3-phosphate (lysophosphatidic acid or LPA). Third, the enzyme 1-acyl-sn-glycerol-3-phosphate acyltransferase converts LPA into phosphatidic acid (PA or 1,2-diacyl-sn-glycerol 3-phosphate) by esterifying an acyl-group to the sn-2 position of the glycerol backbone. PA is then transferred to the inner mitochondrial membrane to continue cardiolipin synthesis. Fourth, magnesium-dependent phosphatidate cytidylyltransferase catalyzes the conversion of PA into CDP-diacylglycerol. Fifth, CDP-diacylglycerol--glycerol-3-phosphate 3-phosphatidyltransferase synthesizes phosphatidylglycerophosphate (PGP). Sixth, phosphatidylglycerophosphatase and protein-tyrosine phosphatase dephosphorylates PGP to form phosphatidylglycerol (PG). Last, cardiolipin synthase catalyzes the synthesis of cardiolipin by transferring a phosphatidyl group from a second CDP-diacylglycerol to PG. It requires a divalent metal cation cofactor.

References
PMID 15057822, PMID 22673903, PMID 15489334, PMID 15632090